Degradation of aromatic compounds - Streptococcus thermophilus LMD-9
KEGG pathway ste01220
Organism: Streptococcus thermophilus LMD-9 (Prokaryotes > Bacteria > Bacilli > Streptococcus)
Genes are placed on KEGG's reference pathway by orthology. The organism may not use every step.
Class: Pathway map

[Reactions]
  Catechol => 2-Hydroxymuconate semialdehyde. Catechol + Oxygen <=> 2-Hydroxymuconate semialdehyde (R00816, EC 1.13.11.2). Catalysed by catechol 2,3-dioxygenase: STER_1320.
  2-Hydroxymuconate <=> gamma-Oxalocrotonate (R03966, EC 5.3.2.6). Catalysed by 4-oxalocrotonate tautomerase: STER_1084.
  4-Methylcatechol => 2-Hydroxy-5-methyl-cis,cis-muconic semialdehyde. 4-Methylcatechol + Oxygen <=> 2-Hydroxy-5-methyl-cis,cis-muconic semialdehyde (R05295, EC 1.13.11.2). Catalysed by catechol 2,3-dioxygenase: STER_1320.
  2-Hydroxy-5-methyl-cis,cis-muconate <=> 2-Oxo-5-methyl-cis-muconate (R05389, EC 5.3.2.6). Catalysed by 4-oxalocrotonate tautomerase: STER_1084.
  2,3-Dihydroxytoluene => 2-Hydroxy-6-keto-2,4-heptadienoate. 2,3-Dihydroxytoluene + Oxygen <=> 2-Hydroxy-6-keto-2,4-heptadienoate (R04089, EC 1.13.11.2). Catalysed by catechol 2,3-dioxygenase: STER_1320.
  3-Vinylcatechol => 2-Hydroxy-6-oxoocta-2,4,7-trienoate. 3-Vinylcatechol + Oxygen <=> 2-Hydroxy-6-oxoocta-2,4,7-trienoate (R05404, EC 1.13.11.2). Catalysed by catechol 2,3-dioxygenase: STER_1320.
